SRR9220338.asm1 (Gibbons-Lab/2021_microbiome_course_data): Alanine and Aspartate Metabolism
Organism: an organism or community that the file does not name
10 reactions and 20 genes.
The model file names no subsystems; reactions are grouped by the subsystem or pathway that their identifiers have in BiGG, VMH, KEGG or MetaCyc, so a group may be only a fragment of its pathway.

1. Alanine racemase, EC 5.1.1.1
   L-Alanine <=> D-Alanine  (cytosol)
   Genes: k141_23_22 or k141_30_22 or k141_41_20

2. D-Amino acid dehydrogenase, EC 1.4.99.1
   D-Alanine + Flavin adenine dinucleotide oxidized + H2O => Flavin adenine dinucleotide reduced + Ammonium + Pyruvate  (cytosol)
   Genes: k141_30_21

3. L-alanine transaminase, EC 2.6.1.2
   2-Oxoglutarate + L-Alanine <=> L-Glutamate + Pyruvate  (cytosol)
   Genes: k141_137_4 or k141_141_14 or k141_208_27

4. Aspartate transaminase, EC 2.6.1.1
   2-Oxoglutarate + L-Aspartate <=> L-Glutamate + Oxaloacetate  (cytosol)
   Genes: k141_137_4 or k141_141_14 or k141_19_20 or k141_208_27 or k141_230_60 or k141_242_75 or k141_2_28 or k141_41_19

5. L-asparaginase, EC 3.5.1.1, 3.5.1.38, 3.5.5.4
   L-Asparagine + H2O => L-Aspartate + Ammonium  (periplasm)
   Genes: k141_123_75 or k141_23_13

6. L-asparaginase, EC 3.5.1.1, 3.5.1.38, 3.5.5.4
   L-Asparagine + H2O => L-Aspartate + Ammonium  (cytosol)
   Genes: k141_103_9 or k141_123_75 or k141_190_51 or k141_23_13

7. Asparagine synthase (glutamine-hydrolysing), EC 6.3.5.4
   L-Aspartate + ATP + L-Glutamine + H2O => AMP + L-Asparagine + L-Glutamate + H+ + Diphosphate  (cytosol)
   Genes: k141_103_9 or k141_254_28

8. Asparagine synthetase, EC 6.3.1.1, 6.3.5.4
   L-Aspartate + ATP + Ammonium => AMP + L-Asparagine + H+ + Diphosphate  (cytosol)
   Genes: k141_201_3 or k141_23_13 or k141_254_28

9. L-aspartate oxidase, EC 1.4.3.16, 1.4.3.2
   L-Aspartate + H2O + O2 => Hydrogen peroxide + Ammonium + Oxaloacetate  (cytosol)
   Genes: k141_240_55

10. L-aspartase, EC 4.3.1.1
   L-Aspartate => Fumarate + Ammonium  (cytosol)
   Genes: k141_48_62